One subsystem of Gut microbiome atlas model msp_0551, a genome-scale metabolic model of [Eubacterium] sp. CAG:192 (metagenomic species pangenome msp_0551): 12 reactions.
The model file names no subsystems; reactions are grouped by the subsystem or pathway that their identifiers have in BiGG, VMH, KEGG or MetaCyc, so a group may be only a fragment of its pathway.

1. Glycerol:NAD+ oxidoreductase, EC 1.1.1.6
   NADH + H+ + Glycerone => NAD + Glycerol  (cytosol)

2. ATP:glycerol 3-phosphotransferase, EC 2.7.1.30
   ATP + Glycerol => ADP + Glycerol-3-phosphate  (cytosol)

3. acyl-CoA:sn-glycerol-3-phosphate 1-O-acyltransferase, EC 2.3.1.15
   Glycerol-3-phosphate + Acyl-CoA => CoA + 1-Acyl-sn-glycerol 3-phosphate  (cytosol)

4. 1-acylglycerol-3-phosphate O-acyltransferase, EC 2.3.1.51
   1-Acyl-sn-glycerol 3-phosphate + Acyl-CoA => CoA + 1,2-diacyl-sn-glycerol 3-phosphate  (cytosol)

5. Glycerol:NAD+ oxidoreductase, EC 1.1.1.1, 1.1.1.2, 1.1.1.21, 1.1.1.72
   NADH + H+ + D-Glyceraldehyde => NAD + Glycerol  (cytosol)

6. Glycerol:NADP+ oxidoreductase, EC 1.1.1.1, 1.1.1.2, 1.1.1.21, 1.1.1.72
   NADPH + H+ + D-Glyceraldehyde => NADP + Glycerol  (cytosol)

7. Glycerol-ester acylhydrolase, EC 3.1.1.23, 3.1.1.79
   H2O + Glyceride => Carboxylic acid + H+ + Glycerol  (cytosol)

8. propane-1,3-diol:NAD+ 1-oxidoreductase, EC 1.1.1.202
   NADH + H+ + 3-Hydroxypropanal => NAD + 1,3-Propanediol  (cytosol)

9. Phosphatidylglycerol:membrane-derived-oligosaccharide-D-glucose, EC 2.7.8.20
   Phosphatidylglycerol + Diglucosyl-diacylglycerol <=> 1,2-Diacyl-sn-glycerol + Glycerophosphoglycoglycerolipid  (cytosol)

10. ATP:1,2-diacylglycerol 3-phosphotransferase, EC 2.7.1.107
   ATP + 1,2-Diacyl-sn-glycerol => ADP + 1,2-diacyl-sn-glycerol 3-phosphate  (cytosol)

11. UDPglucose:1,2-diacylglycerol 3-D-glucosyltransferase, EC 2.4.1.157
   UDP-glucose + 1,2-Diacyl-sn-glycerol <=> UDP + Glcbeta1->3acyl2Gro  (cytosol)

12. Digalactosyl-diacylglycerol galactohydrolase, EC 3.2.1.22
   H2O + DGDG => Galactose + MGDG  (cytosol)

Subsystem: Glycerolipid metabolism